allOutput (diCenzo-GC/S_meliloti_pSymA_swapping): Alanine, aspartate and glutamate metabolism
Organism: an organism or community that the file does not name
16 reactions and 40 genes.
The model file names no subsystems; reactions are grouped by the subsystem or pathway that their identifiers have in BiGG, VMH, KEGG or MetaCyc, so a group may be only a fragment of its pathway.

reaction | equation | compartment | EC | gene rule | PMID
L-Aspartic acid:oxygen oxidoreductase (deaminating) | H2O + O2 + L-Aspartate → H2O2 + NH3 + Oxaloacetate | cytosol | 1.4.3.16, 1.4.3.2 | smc02599 or (smc02599) | -
L-Aspartate:2-oxoglutarate aminotransferase | 2-Oxoglutarate + L-Aspartate ⇌ L-Glutamate + Oxaloacetate | cytosol | 2.6.1.1 | (smc04326 or smc01578 or smc00294 or smc00387 or smc02262 or Annotation_Ak83.CDS.9610 or smc01969 or smc04386) or ((smc04326 or smc01578 or smc00294 or smc00387 or smc02262 or smc01969 or smc04386) or (Annotation_Ak83.CDS.8307 or Annotation_Ak83.CDS.8332)) | -
L-Glutamate:NADP+ oxidoreductase (transaminating) | NADP + 2 L-Glutamate ⇌ NADPH + H+ + L-Glutamine + 2-Oxoglutarate | cytosol | 1.4.1.13 | ((smc04026 or smc01814) and smc04028) or (((smc04026 or smc01814) and smc04028)) | -
L-Glutamate:NAD+ oxidoreductase (deaminating) | NAD + H2O + L-Glutamate ⇌ NADH + H+ + NH3 + 2-Oxoglutarate | cytosol | 1.4.1.2, 1.4.1.3, 1.4.1.4 | smc04085 or (smc04085 or ((Annotation_Ak83.CDS.9057 or Annotation_Ak83.CDS.8997))) | -
L-Glutamate:NADP+ oxidoreductase (deaminating) | NADP + H2O + L-Glutamate ⇌ NADPH + H+ + NH3 + 2-Oxoglutarate | cytosol | 1.4.1.3, 1.4.1.4 | Annotation_Ak83.CDS.7945 or ((Annotation_Ak83.CDS.9057 or Annotation_Ak83.CDS.8997)) | -
4-Aminobutanoate:2-oxoglutarate aminotransferase | 2-Oxoglutarate + GABA ⇌ L-Glutamate + 4-Oxobutanoate | cytosol | 2.6.1.19 | Annotation_Ak83.CDS.10331 or Annotation_Ak83.CDS.9238 | -
L-Glutamate:ammonia ligase (ADP-forming) | NH3 + ATP + L-Glutamate → H+ + Phosphate + ADP + L-Glutamine | cytosol | 6.3.1.2 | (smc00948 or Annotation_Ak83.CDS.9776 or smc00762 or smc01594 or smc02352) or ((smc00948 or smc00762 or smc01594 or smc02352)) | -
L-Glutamine amidohydrolase | H2O + L-Glutamine → NH3 + L-Glutamate | cytosol | 3.5.1.2, 3.5.1.38, 6.3.5.4 | smc00486 or (smc00486) | -
L-1-Pyrroline-5-carboxylate:NAD+ oxidoreductase | NAD + 2 H2O + 1-Pyrroline-5-carboxylate ⇌ NADH + H+ + L-Glutamate | cytosol | 1.5.1.12 | smc02181 or (smc02181) | -
L-Glutamine:D-fructose-6-phosphate aminotransferase (hexose | L-Glutamine + D-fructose-6-phosphate ⇌ L-Glutamate + D-Glucosamine phosphate | cytosol | 2.6.1.16 | (smc00231) or ((smc00231) or (Annotation_Ak83.CDS.8889)) | -
L-aspartate:L-glutamine amido-ligase (AMP-forming) | H2O + ATP + L-Glutamine + L-Aspartate → PPi + L-Glutamate + AMP + L-Asparagine | cytosol | 6.3.5.4 | Annotation_Ak83.CDS.9856 | -
Succinate-semialdehyde:NADP+ oxidoreductase | NADP + H2O + 4-Oxobutanoate → NADPH + 2 H+ + Succinate | cytosol | 1.2.1.16, 1.2.1.79 | (Annotation_Ak83.CDS.7928 or Annotation_Ak83.CDS.10332 or Annotation_Ak83.CDS.8940 or smc02780 or Annotation_Ak83.CDS.9237) or (smc02780) | -
L-Alanine:glyoxylate aminotransferase | Glyoxalate + L-Alanine ⇌ Pyruvate + Glycine | cytosol | 2.6.1.44 | Annotation_Ak83.CDS.8586 and Annotation_Ak83.CDS.8586 | -
L-Alanine:NAD+ oxidoreductase (deaminating) | NAD + H2O + L-Alanine ⇌ NADH + H+ + Pyruvate + NH3 | cytosol | 1.4.1.1 | smc01169 or (smc01169) | -
L-Citrulline:L-aspartate ligase (AMP-forming) | ATP + L-Aspartate + Citrulline ⇌ PPi + AMP + L-Argininosuccinate | cytosol | 6.3.4.5 | smc03826 or (smc03826) | -
N-(L-Argininosuccinate) arginie-lyase | L-Argininosuccinate ⇌ Fumarate + L-Arginine | cytosol | 4.3.2.1 | (smc00725 or Annotation_Ak83.CDS.10503) or ((smc00725)) | -

Genes: smc04026, smc01814, smc04028, smc04085, Annotation_Ak83.CDS.9057, Annotation_Ak83.CDS.8997, Annotation_Ak83.CDS.7945, smc00948, Annotation_Ak83.CDS.9776, smc00762, smc01594, smc02352, smc00486, smc04326, smc01578, smc00294, smc00387, smc02262, Annotation_Ak83.CDS.9610, smc01969, smc04386, Annotation_Ak83.CDS.8307, Annotation_Ak83.CDS.8332, smc02599, Annotation_Ak83.CDS.8586, smc01169, Annotation_Ak83.CDS.9856, smc02181, Annotation_Ak83.CDS.7928, Annotation_Ak83.CDS.10332, Annotation_Ak83.CDS.8940, smc02780, Annotation_Ak83.CDS.9237, smc00231, Annotation_Ak83.CDS.8889, smc00725, Annotation_Ak83.CDS.10503, Annotation_Ak83.CDS.10331, Annotation_Ak83.CDS.9238, smc03826